Folate biosynthesis in an organism or community that the file does not name
Subsystem of HeriocheirGB1 (maureencarey/paradigm), a genome-scale metabolic model of an organism or community that the file does not name. It holds 3 reactions and 1 gene.
The model file names no subsystems; reactions are grouped by the subsystem or pathway that their identifiers have in BiGG, VMH, KEGG or MetaCyc, so a group may be only a fragment of its pathway.

1. Dihydrofolate:NAD+ oxidoreductase (DHFOR), EC 1.5.1.3
   Folate + H+ + NADH -> 7,8-Dihydrofolate + NAD+  (cytosol)
   Genes: HERIO_2432-t39_1-p1

2. 5,6,7,8-Tetrahydrofolate:NAD+ oxidoreductase (THFOR1), EC 1.5.1.3
   Folate + 2 H+ + 2 NADH -> 2 NAD+ + 5,6,7,8-Tetrahydrofolate  (cytosol)
   Genes: HERIO_2432-t39_1-p1

3. 5,6,7,8-Tetrahydrofolate:NADP+ oxidoreductase (THFOR2), EC 1.5.1.3
   Folate + 2 H+ + 2 NADPH -> 2 NADP+ + 5,6,7,8-Tetrahydrofolate  (cytosol)
   Genes: HERIO_2432-t39_1-p1